One subsystem of 2035835.0 (lanl/friendlyNets), a genome-scale metabolic model of Geodermatophilus chilensis: 3 reactions and 1 gene.
The model file names no subsystems; reactions are grouped by the subsystem or pathway that their identifiers have in BiGG, VMH, KEGG or MetaCyc, so a group may be only a fragment of its pathway.

reaction | equation | compartment | EC | gene rule | PMID
salicylate,NADH:oxygen oxidoreductase (1-hydroxylating,decarboxylating) | 3-Methylsalicylate + NADH + O2 + 2 H+ → 3-Methylcatechol + H2O + NAD + CO2 | cytosol | 1.14.13.1 | WP_100499311.1 | -
salicylate,NADH:oxygen oxidoreductase (1-hydroxylating,decarboxylating) | m-Cresotic acid + NADH + O2 + 2 H+ → 4-Methylcatechol + H2O + NAD + CO2 | cytosol | 1.14.13.1 | WP_100499311.1 | -
salicylate,NADH:oxygen oxidoreductase (1-hydroxylating,decarboxylating) | 4-Hydroxymethylsalicylate + NADH + O2 + 2 H+ → 4-Hydroxymethylcatechol + H2O + NAD + CO2 | cytosol | 1.14.13.1 | WP_100499311.1 | -

Subsystem: Naphthalene degradation